Thiamine metabolism - Streptomyces sp. JL2001
KEGG pathway stjl00730
Organism: Streptomyces sp. JL2001 (Prokaryotes > Bacteria > Actinomycetota > Streptomyces)
Projected from a reference pathway through KEGG orthologs, so not all of it need apply to this organism.
Only part of this genome's gene assignments is listed here.
Class: Metabolism > Metabolism of cofactors and vitamins

Reactions
Aminoimidazole ribotide => 4-Amino-2-methyl-5-(phosphooxymethyl)pyrimidine. Aminoimidazole ribotide + S-Adenosyl-L-methionine <=> 4-Amino-2-methyl-5-(phosphooxymethyl)pyrimidine + 5'-Deoxyadenosine + L-Methionine + Formate + CO (R03472, EC 4.1.99.17). Catalysed by phosphomethylpyrimidine synthase: thiC (ACE1OA_17255).
Glycine => Iminoglycine. Glycine + Oxygen <=> Iminoglycine + Hydrogen peroxide (R07463, EC 1.4.3.19). Catalysed by glycine oxidase: thiO (ACE1OA_25475).
